One subsystem of AGORA2 Bacteroides fragilis CL07T00C01, a genome-scale metabolic model of Bacteroides fragilis CL07T00C01, version 2.01: 22 reactions and 84 genes.

1. Hexosaminidase, EC 3.2.1.52
   N,N-diacetylchitobiose + H2O <-> 2 N-acetyl-D-glucosamine  (cytosol)
   Genes: HMPREF1055_RS04715 or HMPREF1055_RS18585 or WP_005798046.1 or HMPREF1055_RS16110 or WP_005798854.1 or HMPREF1055_RS04665 or HMPREF1055_RS10740 or HMPREF1055_RS11480 or HMPREF1055_RS09960 or HMPREF1055_RS10735 or HMPREF1055_RS12885 or WP_005795925.1 or WP_005794246.1 or HMPREF1055_RS01795 or WP_005796652.1 or HMPREF1055_RS16130 or HMPREF1055_RS16140 or HMPREF1055_RS04280 or HMPREF1055_RS01810 or WP_005798841.1 or HMPREF1055_RS01760

2. N-Acetylglucosamine 2-Epimerase, EC 5.1.3.8
   N-acetyl-D-glucosamine <-> N-acetyl-D-mannosamine  (cytosol)
   Genes: WP_005798057.1 or HMPREF1055_RS16025 or HMPREF1055_RS04685 or HMPREF1055_RS12055 or WP_005786613.1

3. N-acetylneuraminate synthase, EC 2.5.1.56, 4.1.3.19
   N-acetyl-D-mannosamine + H2O + Phosphoenolpyruvate -> N-acetylneuraminate + phosphate  (cytosol)
   Genes: HMPREF1055_RS03645 or WP_005798411.1

4. N-Acetylneuraminate lyase, EC 4.1.3.3
   N-acetylneuraminate -> N-acetyl-D-mannosamine + Pyruvate  (cytosol)
   Genes: (WP_005791099.1 or HMPREF1055_RS03530 or HMPREF1055_RS04680 or WP_005786611.1 or HMPREF1055_RS16020 or WP_032535276.1) or (WP_032535276.1 or HMPREF1055_RS16020 or WP_005786611.1 or HMPREF1055_RS04680 or HMPREF1055_RS03530 or WP_005791099.1)

5. N-Acetyl-D-Mannosamine Kinase, EC 2.7.1.60
   N-acetyl-D-mannosamine + ATP -> N-acetyl-D-mannosamine 6-phosphate(2-) + ADP + H+  (cytosol)

6. N-acetylmannosamine 6-phosphate epimerase, EC 5.1.3.9
   N-acetyl-D-mannosamine 6-phosphate(2-) <-> N-acetyl-D-glucosamine 6-phosphate(2-)  (cytosol)

7. N-Acetylglucosamine-6-Phosphate Deacetylase, EC 3.5.1.25
   N-acetyl-D-glucosamine 6-phosphate(2-) + H2O -> Acetate + D-Glucosamine 6-phosphate  (cytosol)
   Genes: WP_005788533.1 or HMPREF1055_RS03365 or HMPREF1055_RS02460 or WP_005788940.1

8. Glucosamine-6-Phosphate Deaminase, EC 3.5.99.6
   D-Glucosamine 6-phosphate + H2O -> D-Fructose 6-phosphate + Ammonium  (cytosol)
   Genes: HMPREF1055_RS12650 or HMPREF1055_RS02455 or WP_005775719.1 or WP_005788942.1

9. Glutamine-Fructose-6-Phosphate Transaminase, EC 2.6.1.16
   D-Fructose 6-phosphate + L-glutamine -> D-Glucosamine 6-phosphate + L-glutamate  (cytosol)
   Genes: 997882.3.96.peg

10. UDP-N-acetyl-D-glucosamine 2-epimerase (Hydrolysis), EC 3.2.1.183, 5.1.3.14, 5.1.3.7
   H2O + UDP-N-acetyl-alpha-D-glucosamine(2-) <-> N-acetyl-D-mannosamine + H+ + UDP  (cytosol)
   Genes: HMPREF1055_RS16570 or HMPREF1055_RS07885 or WP_032535108.1 or WP_005795845.1 or HMPREF1055_RS13225 or WP_005797197.1 or HMPREF1055_RS13185 or WP_005786937.1 or HMPREF1055_RS03650 or WP_005798408.1 or HMPREF1055_RS16780 or WP_005799504.1

11. CMP Sialic Acid Synthase, EC 2.7.7.43
   N-acetylneuraminate + CTP -> CMP-N-acetyl-beta-neuraminate(2-) + Diphosphate  (cytosol)
   Genes: HMPREF1055_RS00695 or HMPREF1055_RS16115 or HMPREF1055_RS04670

12. N-Acetyl-D-glucosamine amidohydrolase
   N-acetyl-D-glucosamine + H2O -> Acetate + D-Glucosamine  (cytosol)
   Genes: HMPREF1055_RS12295

13. Hexokinase (D-Glucosamine:ATP), EC 2.7.1.1, 2.7.1.8
   ATP + D-Glucosamine -> ADP + D-Glucosamine 6-phosphate + H+  (cytosol)

14. CDPglucose 4,6-hydro-lyase, EC 4.2.1.45
   CDPglucose -> CDP-4-dehydro-6-deoxy-D-glucose + H2O  (cytosol)
   Genes: HMPREF1055_RS21120 or (WP_005797645.1 or HMPREF1055_RS06200)

15. UDPglucosamine 4-epimerase
   UDP-glucosamine <-> UDP-galactosamine  (cytosol)
   Genes: HMPREF1055_RS22645 or WP_005795847.1 or WP_005788150.1 or HMPREF1055_RS03720 or HMPREF1055_RS21185 or HMPREF1055_RS16610 or HMPREF1055_RS21065 or WP_005788767.1 or HMPREF1055_RS15310 or HMPREF1055_RS21115

16. UDP-N-Acetylglucosamine Diphosphorylase, EC 2.7.7.23
   N-Acetyl-D-glucosamine 1-phosphate + H+ + UTP -> Diphosphate + UDP-N-acetyl-alpha-D-glucosamine(2-)  (cytosol)
   Genes: 997882.3.70_5_4.peg

17. UDP-N-acetylglucosamine 2-epimerase, EC 5.1.3.14
   UDP-N-acetyl-alpha-D-glucosamine(2-) <-> UDP-N-acetyl-D-mannosamine  (cytosol)
   Genes: HMPREF1055_RS07885 or HMPREF1055_RS16570 or WP_032535108.1 or WP_005795845.1 or HMPREF1055_RS13225 or WP_005797197.1 or HMPREF1055_RS13185 or WP_005786937.1 or HMPREF1055_RS03650 or WP_005798408.1 or HMPREF1055_RS16780 or WP_005799504.1

18. beta-1,4-N-acetylmannosaminyltransferase, EC 2.4.1.187
   UDP-N-acetyl-D-mannosamine + Undecaprenyl diphospho N-acetyl-glucosamine <-> N-Acetyl-beta-D-mannosaminyl-1,4-N-acetyl-D- glucosaminyldiphosphoundecaprenol + H+ + UDP  (cytosol)
   Genes: HMPREF1055_RS03105

19. UDP-N-acetyl-D-mannosamine oxidoreductase, EC 1.1.1.336
   H2O + 2 NAD+ + UDP-N-acetyl-D-mannosamine -> 3 H+ + 2 NADH + UDP-N-acetyl-D-mannosaminouronate  (cytosol)
   Genes: HMPREF1055_RS07890 or WP_005795861.1 or HMPREF1055_RS13180 or WP_005791918.1

20. UDP-N-Acetylglucosamine 4-Epimerase, EC 5.1.3.7
   UDP-N-acetyl-alpha-D-glucosamine(2-) <-> UDP-N-acetyl-D-galactosamine(2-)  (cytosol)
   Genes: WP_005788767.1 or HMPREF1055_RS15310 or HMPREF1055_RS21115 or HMPREF1055_RS21065 or HMPREF1055_RS16610 or HMPREF1055_RS03720 or HMPREF1055_RS21185 or WP_005788150.1 or WP_005795847.1 or HMPREF1055_RS22645

21. UDP-N-acetylglucosamine acyltransferase, EC 2.3.1.129
   (R)-3-Hydroxytetradecanoyl-[acyl-carrier protein] + UDP-N-acetyl-alpha-D-glucosamine(2-) <-> acyl carrier protein + UDP-3-O-(3-hydroxytetradecanoyl)-N-acetylglucosamine  (cytosol)
   Genes: HMPREF1055_RS12290 or WP_005783787.1 or HMPREF1055_RS09140 or WP_005785118.1

22. UDP-N-acetylglucosamine 1-carboxyvinyltransferase (EC 2.5.1.7)
   Phosphoenolpyruvate + UDP-N-acetyl-alpha-D-glucosamine(2-) <-> phosphate + UDP-N-acetyl-3-O-(1-carboxyvinyl)-D-glucosamine  (cytosol)
   Genes: WP_005790583.1 or HMPREF1055_RS05225

Subsystem: Aminosugar metabolism